# Carbon metabolism - Halapricum desulfuricans
KEGG pathway hds01200
Organism: Halapricum desulfuricans (Prokaryotes > Archaea > Methanobacteriota > Halapricum)
Derived from the reference map by orthology, which does not show that the pathway is active here.
Class: Pathway map

Carbon metabolism is the most basic aspect of life. This map presents an overall view of central carbon metabolism, where the number of carbons is shown for each compound denoted by a circle, excluding a cofactor (CoA, CoM, THF, or THMPT) that is replaced by an asterisk. The map contains carbon utilization pathways of glycolysis (map00010), pentose phosphate pathway (map00030), and citrate cycle (map00020), and six known carbon fixation pathways (map00710 and map00720) as well as some pathways of methane metabolism (map00680). The six carbon fixation pathways are: (1) reductive pentose phosphate cycle (Calvin cycle) in plants and cyanobacteria that perform oxygenic photosynthesis, (2) reductive citrate cycle in photosynthetic green sulfur bacteria and some chemolithoautotrophs, (3) 3-hydroxypropionate bi-cycle in photosynthetic green nonsulfur bacteria, two variants of 4-hydroxybutyrate pathways in Crenarchaeota called (4) hydroxypropionate-hydroxybutyrate cycle and (5) dicarboxylate-hydroxybutyrate cycle, and (6) reductive acetyl-CoA pathway in methanogenic bacteria.

## Glycolysis, core module involving three-carbon compounds (module M00002, complete in this genome)
1. Glycerone phosphate <=> D-Glyceraldehyde 3-phosphate. D-Glyceraldehyde 3-phosphate <=> Glycerone phosphate (R01015, EC 5.3.1.1). Catalysed by triosephosphate isomerase (TIM): tpiA (HSR122_1975).
2. D-Glyceraldehyde 3-phosphate <=> 3-Phospho-D-glyceroyl phosphate. D-Glyceraldehyde 3-phosphate + Orthophosphate + NAD+ <=> 3-Phospho-D-glyceroyl phosphate + NADH + H+ (R01061, EC 1.2.1.12). Catalysed by glyceraldehyde 3-phosphate dehydrogenase (phosphorylating): gapA (HSR122_0080).
3. 3-Phospho-D-glyceroyl phosphate <=> 3-Phospho-D-glycerate. ATP + 3-Phospho-D-glycerate <=> ADP + 3-Phospho-D-glyceroyl phosphate (R01512, EC 2.7.2.3). Catalysed by phosphoglycerate kinase: pgk (HSR122_0079).
4. 3-Phospho-D-glycerate <=> 2-Phospho-D-glycerate. 2-Phospho-D-glycerate <=> 3-Phospho-D-glycerate (R01518, EC 5.4.2.12). Catalysed by 2,3-bisphosphoglycerate-independent phosphoglycerate mutase: gpmI (HSR122_0465).
5. 2-Phospho-D-glycerate <=> Phosphoenolpyruvate. 2-Phospho-D-glycerate <=> Phosphoenolpyruvate + H2O (R00658, EC 4.2.1.11). Catalysed by enolase 1/2/3: eno (HSR122_1942), eno2 (HSR122_2652).
6. Phosphoenolpyruvate => Pyruvate. ATP + Pyruvate <=> ADP + Phosphoenolpyruvate (R00200, EC 2.7.1.40). Catalysed by pyruvate kinase: pykF (HSR122_0456), pykF2 (HSR122_2257).

## Glycine cleavage system (module M00621, complete in this genome)
1. Glycine + Lipoylprotein <=> [Protein]-S8-aminomethyldihydrolipoyllysine + CO2 (R03425, EC 1.4.4.2). Catalysed by glycine cleavage system P protein (glycine dehydrogenase) subunit 1: gcvP2 (HSR122_1236); glycine cleavage system P protein (glycine dehydrogenase) subunit 2: gcvP (HSR122_1235).
2. [Protein]-S8-aminomethyldihydrolipoyllysine + Tetrahydrofolate <=> Dihydrolipoylprotein + 5,10-Methylenetetrahydrofolate + Ammonia (R04125, EC 2.1.2.10). Catalysed by glycine cleavage system T protein (aminomethyltransferase): gcvT (HSR122_0517), gcvT2 (HSR122_1420).
3. Dihydrolipoylprotein => Lipoylprotein. Dihydrolipoylprotein + NAD+ <=> Lipoylprotein + NADH + H+ (R03815, EC 1.8.1.4). Catalysed by dihydrolipoyl dehydrogenase: aceF (HSR122_0531).
4. From the substrate of step 2: Glycine + Tetrahydrofolate => Ammonia + 5,10-Methylenetetrahydrofolate. Glycine + Tetrahydrofolate + NAD+ <=> 5,10-Methylenetetrahydrofolate + Ammonia + CO2 + NADH + H+ (R01221, EC 1.4.1.27). Catalysed by glycine cleavage system P protein (glycine dehydrogenase) subunit 1: gcvP2; glycine cleavage system P protein (glycine dehydrogenase) subunit 2: gcvP; dihydrolipoyl dehydrogenase: aceF; glycine cleavage system T protein (aminomethyltransferase): gcvT, gcvT2; glycine cleavage system H protein: gcvH (HSR122_1419).

## Citrate cycle, first carbon oxidation, oxaloacetate => 2-oxoglutarate (module M00010, complete in this genome)
1. Oxaloacetate + Acetyl-CoA <=> Citrate. Citrate + CoA <=> Acetyl-CoA + H2O + Oxaloacetate (R00351, EC 2.3.3.1, 2.3.3.5). Catalysed by citrate synthase: gltA2 (HSR122_1961); 2-methylcitrate synthase: gltA (HSR122_0280).
2. Citrate => Isocitrate. Citrate <=> cis-Aconitate + H2O (R01325, EC 4.2.1.3). Catalysed by aconitate hydratase A / 2-methylisocitrate dehydratase: acnA (HSR122_2516). Then: Isocitrate <=> cis-Aconitate + H2O (R01900, EC 4.2.1.3). Catalysed by aconitate hydratase A / 2-methylisocitrate dehydratase: acnA. Alternatively: Citrate <=> Isocitrate (R01324, EC 4.2.1.3). Catalysed by aconitate hydratase A / 2-methylisocitrate dehydratase: acnA.
3. Isocitrate => 2-Oxoglutarate. Isocitrate + NADP+ <=> Oxalosuccinate + NADPH + H+ (R01899, EC 1.1.1.42). Catalysed by isocitrate dehydrogenase: icd (HSR122_2035). Then: Oxalosuccinate <=> 2-Oxoglutarate + CO2 (R00268, EC 1.1.1.42). Catalysed by isocitrate dehydrogenase: icd. Alternatively: Isocitrate + NADP+ <=> 2-Oxoglutarate + CO2 + NADPH + H+ (R00267, EC 1.1.1.42). Catalysed by isocitrate dehydrogenase: icd.

## Cysteine biosynthesis, serine => cysteine (module M00021, complete in this genome)
1. L-Serine => O-Acetyl-L-serine. L-Serine + Acetyl-CoA <=> O-Acetyl-L-serine + CoA (R00586, EC 2.3.1.30). Catalysed by serine O-acetyltransferase: cysE (HSR122_2248), cysE2 (HSR122_3018).
2. O-Acetyl-L-serine + Hydrogen sulfide => L-Cysteine. O-Acetyl-L-serine + Hydrogen sulfide <=> L-Cysteine + Acetate (R00897, EC 2.5.1.47). Catalysed by cysteine synthase: cysK (HSR122_1036), cysK2 (HSR122_2376).

## Glycolysis (Embden-Meyerhof pathway), glucose => pyruvate (module M00001, partly present)
1. alpha-D-Glucose => alpha-D-Glucose 6-phosphate. ATP + alpha-D-Glucose <=> ADP + alpha-D-Glucose 6-phosphate (R01786, EC 2.7.1.2). Catalysed by glucokinase: glk (HSR122_2251).
2. alpha-D-Glucose 6-phosphate <=> D-Fructose 6-phosphate (R13199, EC 5.3.1.9). Catalysed by glucose-6-phosphate isomerase: pgi (HSR122_1589).
3. D-Fructose 6-phosphate => D-Fructose 1,6-bisphosphate. Reaction R00756 or R05805. No gene is listed for this step.
4. D-Fructose 1,6-bisphosphate <=> Glycerone phosphate + D-Glyceraldehyde 3-phosphate (R01068, EC 4.1.2.13). Catalysed by fructose-bisphosphate aldolase, class II: fba (HSR122_2271); fructose-bisphosphate aldolase / 2-amino-3,7-dideoxy-D-threo-hept-6-ulosonate synthase: HSR122_0656.
5. Glycerone phosphate <=> D-Glyceraldehyde 3-phosphate. Reaction R01015 (tpiA), as in step 1 of module M00002.
6. D-Glyceraldehyde 3-phosphate <=> 3-Phospho-D-glyceroyl phosphate. Reaction R01061 (gapA), as in step 2 of module M00002.
7. 3-Phospho-D-glyceroyl phosphate <=> 3-Phospho-D-glycerate. Reaction R01512 (pgk), as in step 3 of module M00002.
8. 3-Phospho-D-glycerate <=> 2-Phospho-D-glycerate. Reaction R01518 (gpmI), as in step 4 of module M00002.
9. 2-Phospho-D-glycerate <=> Phosphoenolpyruvate. Reaction R00658 (eno, eno2), as in step 5 of module M00002.
10. Phosphoenolpyruvate => Pyruvate. Reaction R00200 (pykF, pykF2), as in step 6 of module M00002.

## Reductive pentose phosphate cycle (Calvin cycle) (module M00165, partly present)
1. CO2 + D-Ribulose 1,5-bisphosphate => 3-Phospho-D-glycerate. D-Ribulose 1,5-bisphosphate + CO2 + H2O <=> 2 3-Phospho-D-glycerate (R00024, EC 4.1.1.39). Catalysed by ribulose-bisphosphate carboxylase large chain: rbcL (HSR122_0922).
2. 3-Phospho-D-glycerate <=> 3-Phospho-D-glyceroyl phosphate. Reaction R01512 (pgk), as in step 3 of module M00002.
3. 3-Phospho-D-glyceroyl phosphate <=> D-Glyceraldehyde 3-phosphate. Reaction R01061 (gapA), as in step 2 of module M00002.
4. D-Glyceraldehyde 3-phosphate <=> Glycerone phosphate. Reaction R01015 (tpiA), as in step 1 of module M00002.
5. D-Glyceraldehyde 3-phosphate + Glycerone phosphate <=> D-Fructose 1,6-bisphosphate. Reaction R01068 (fba, HSR122_0656), as in step 4 of module M00001.
6. D-Fructose 1,6-bisphosphate => D-Fructose 6-phosphate. D-Fructose 1,6-bisphosphate + H2O <=> D-Fructose 6-phosphate + Orthophosphate (R00762, EC 3.1.3.11). Catalysed by fructose-1,6-bisphosphatase I: fbp (HSR122_0049), fbp2 (HSR122_1327), fbp3 (HSR122_1844).
7. D-Fructose 6-phosphate + D-Glyceraldehyde 3-phosphate <=> D-Erythrose 4-phosphate + D-Xylulose 5-phosphate. Reaction R01067. No gene is listed for this step.
8. D-Erythrose 4-phosphate + Glycerone phosphate => Sedoheptulose 1,7-bisphosphate. Sedoheptulose 1,7-bisphosphate <=> Glycerone phosphate + D-Erythrose 4-phosphate (R01829, EC 4.1.2.13). Catalysed by fructose-bisphosphate aldolase, class II: fba.
9. From the product of step 7: D-Erythrose 4-phosphate + D-Fructose 6-phosphate <=> Sedoheptulose 7-phosphate + D-Glyceraldehyde 3-phosphate. Reaction R08575. No gene is listed for this step.
10. From the product of step 8: Sedoheptulose 1,7-bisphosphate => Sedoheptulose 7-phosphate. Reaction R01845. No gene is listed for this step.
11. Sedoheptulose 7-phosphate + D-Glyceraldehyde 3-phosphate <=> D-Ribose 5-phosphate + D-Xylulose 5-phosphate. Reaction R01641. No gene is listed for this step.
12. D-Ribose 5-phosphate <=> D-Ribulose 5-phosphate (R01056, EC 5.3.1.6). Catalysed by ribose 5-phosphate isomerase A: rpiA (HSR122_1652).
13. From the product of step 11: D-Xylulose 5-phosphate <=> D-Ribulose 5-phosphate. Reaction R01529. No gene is listed for this step.
14. D-Ribulose 5-phosphate => D-Ribulose 1,5-bisphosphate. Reaction R01523. No gene is listed for this step.

## Citrate cycle (TCA cycle, Krebs cycle) (module M00009, partly present)
1. Acetyl-CoA + Oxaloacetate <=> Citrate. Reaction R00351 (gltA2, gltA), as in step 1 of module M00010.
2. Citrate => Isocitrate. Reaction R01325 (acnA), as in step 2 of module M00010. Then: Reaction R01900 (acnA), as in step 2 of module M00010. Alternatively: Reaction R01324 (acnA), as in step 2 of module M00010.
3. Isocitrate => 2-Oxoglutarate. Reaction R01899 (icd), as in step 3 of module M00010. Then: Reaction R00268 (icd), as in step 3 of module M00010. Alternatively: Reaction R00267 (icd), as in step 3 of module M00010.
4. 2-Oxoglutarate + Enzyme N6-(lipoyl)lysine => [Dihydrolipoyllysine-residue succinyltransferase] S-succinyldihydrolipoyllysine. Reaction R00621 then R03316 or R01700. No gene is listed for this step.
5. [Dihydrolipoyllysine-residue succinyltransferase] S-succinyldihydrolipoyllysine => Succinyl-CoA + Enzyme N6-(dihydrolipoyl)lysine. Reaction R02570. No gene is listed for this step.
6. Enzyme N6-(dihydrolipoyl)lysine => Enzyme N6-(lipoyl)lysine. Enzyme N6-(dihydrolipoyl)lysine + NAD+ <=> Enzyme N6-(lipoyl)lysine + NADH + H+ (R07618, EC 1.8.1.4). Catalysed by dihydrolipoyl dehydrogenase: aceF.
  Alternative to steps 4-5: 2-Oxoglutarate <=> Succinyl-CoA. 2 Reduced ferredoxin + Succinyl-CoA + CO2 + 2 H+ <=> 2 Oxidized ferredoxin + 2-Oxoglutarate + CoA (R01197, EC 1.2.7.11, 1.2.7.3). Catalysed by 2-oxoglutarate/2-oxoacid ferredoxin oxidoreductase subunit alpha: porA3 (HSR122_2700); 2-oxoglutarate/2-oxoacid ferredoxin oxidoreductase subunit beta: porB3 (HSR122_2701).
7. Succinyl-CoA <=> Succinate. ATP + Succinate + CoA <=> ADP + Orthophosphate + Succinyl-CoA (R00405, EC 6.2.1.5). Catalysed by succinyl-CoA synthetase alpha subunit: sucD (HSR122_0487); succinyl-CoA synthetase beta subunit: sucC (HSR122_0486).
8. Succinate <=> Fumarate. Quinone + Succinate <=> Hydroquinone + Fumarate (R02164, EC 1.3.5.1). Catalysed by succinate dehydrogenase flavoprotein subunit: sdhA (HSR122_1221); succinate dehydrogenase iron-sulfur subunit: sdhB (HSR122_1218); succinate dehydrogenase cytochrome b subunit: sdhC (HSR122_1216); succinate dehydrogenase membrane anchor subunit: sdhD (HSR122_1217).
9. Fumarate <=> (S)-Malate. (S)-Malate <=> Fumarate + H2O (R01082, EC 4.2.1.2). Catalysed by fumarate hydratase, class II: fumC (HSR122_1997).
10. (S)-Malate => Oxaloacetate. Reaction R00342 or R00361. No gene is listed for this step.

## Pentose phosphate pathway, oxidative phase, glucose-6P => ribulose-5P (module M00006, partly present)
1. beta-D-Glucose 6-phosphate => D-Glucono-1,5-lactone 6-phosphate. beta-D-Glucose 6-phosphate + NAD+ <=> D-Glucono-1,5-lactone 6-phosphate + NADH + H+ (R10907, EC 1.1.1.388). Catalysed by NAD+ dependent glucose-6-phosphate dehydrogenase: wcaG3 (HSR122_1890).
2. D-Glucono-1,5-lactone 6-phosphate => 6-Phospho-D-gluconate. Reaction R02035. No gene is listed for this step.
3. 6-Phospho-D-gluconate => D-Ribulose 5-phosphate. 6-Phospho-D-gluconate + NADP+ <=> D-Ribulose 5-phosphate + CO2 + NADPH + H+ (R01528, EC 1.1.1.44). Catalysed by 6-phosphogluconate dehydrogenase: gnd (HSR122_0992). Alternatively: 6-Phospho-D-gluconate + NAD+ <=> D-Ribulose 5-phosphate + CO2 + NADH + H+ (R10221, EC 1.1.1.343). Catalysed by 6-phosphogluconate dehydrogenase: gnd.

## Serine biosynthesis, glycerate-3P => serine (module M00020, partly present)
1. 3-Phospho-D-glycerate => 3-Phosphonooxypyruvate. 3-Phospho-D-glycerate + NAD+ <=> 3-Phosphonooxypyruvate + NADH + H+ (R01513, EC 1.1.1.95). Catalysed by D-3-phosphoglycerate dehydrogenase / 2-oxoglutarate reductase: serA2 (HSR122_2575), serA3 (HSR122_2588), serA4 (HSR122_3014).
2. 3-Phosphonooxypyruvate => O-Phospho-L-serine. Reaction R04173. No gene is listed for this step.
3. O-Phospho-L-serine => L-Serine. O-Phospho-L-serine + H2O <=> L-Serine + Orthophosphate (R00582, EC 3.1.3.3). Catalysed by phosphoserine phosphatase: serB (HSR122_0272).

## C4-dicarboxylic acid cycle, NADP - malic enzyme type (module M00172, partly present)
1. Phosphoenolpyruvate => Oxaloacetate. Orthophosphate + Oxaloacetate <=> H2O + Phosphoenolpyruvate + CO2 (R00345, EC 4.1.1.31). Catalysed by phosphoenolpyruvate carboxylase: ppc (HSR122_0857), HSR122_2295.
2. Oxaloacetate <=> (S)-Malate. Reaction R00343. No gene is listed for this step.
3. (S)-Malate <=> Pyruvate + CO2. (S)-Malate + NADP+ <=> Pyruvate + CO2 + NADPH + H+ (R00216, EC 1.1.1.40). Catalysed by malate dehydrogenase (oxaloacetate-decarboxylating)(NADP+): sfcA (HSR122_1271).
4. Pyruvate => Phosphoenolpyruvate. Reaction R00206. No gene is listed for this step.

## Further reactions
  Crotonoyl-CoA <=> (S)-3-Hydroxybutanoyl-CoA. (S)-3-Hydroxybutanoyl-CoA <=> Crotonoyl-CoA + H2O (R03026, EC 4.2.1.17). Catalysed by enoyl-CoA hydratase / 3-hydroxyacyl-CoA dehydrogenase: fadB (HSR122_1421).
  (S)-3-Hydroxybutanoyl-CoA <=> Acetoacetyl-CoA. (S)-3-Hydroxybutanoyl-CoA + NAD+ <=> Acetoacetyl-CoA + NADH + H+ (R01975, EC 1.1.1.35). Catalysed by enoyl-CoA hydratase / 3-hydroxyacyl-CoA dehydrogenase: fadB.
  Acetoacetyl-CoA <=> Acetyl-CoA. 2 Acetyl-CoA <=> CoA + Acetoacetyl-CoA (R00238, EC 2.3.1.9). Catalysed by acetyl-CoA C-acetyltransferase: paaJ (HSR122_0807).
  Acetyl-CoA <=> Pyruvate. 2 Reduced ferredoxin + Acetyl-CoA + CO2 + 2 H+ <=> 2 Oxidized ferredoxin + Pyruvate + CoA (R01196, EC 1.2.7.1, 1.2.7.11). Catalysed by pyruvate ferredoxin oxidoreductase alpha subunit: porA (HSR122_0854), porA2 (HSR122_2320); pyruvate ferredoxin oxidoreductase beta subunit: porB (HSR122_0853), porB2 (HSR122_2319); pyruvate ferredoxin oxidoreductase delta subunit: porD (HSR122_0855); pyruvate ferredoxin oxidoreductase gamma subunit: porG (HSR122_0856); 2-oxoglutarate/2-oxoacid ferredoxin oxidoreductase subunit alpha: porA3; 2-oxoglutarate/2-oxoacid ferredoxin oxidoreductase subunit beta: porB3.
  D-Ribulose 1,5-bisphosphate => 2-Phosphoglycolate + 3-Phospho-D-glycerate. D-Ribulose 1,5-bisphosphate + Oxygen <=> 3-Phospho-D-glycerate + 2-Phosphoglycolate (R03140, EC 4.1.1.39). Catalysed by ribulose-bisphosphate carboxylase large chain: rbcL.
  Glycine => L-Serine. 5,10-Methylenetetrahydrofolate + Glycine + H2O <=> Tetrahydrofolate + L-Serine (R00945, EC 2.1.2.1). Catalysed by glycine hydroxymethyltransferase: glyA (HSR122_1301).
  D-Glycerate => 2-Phospho-D-glycerate. D-Glycerate + ATP <=> 2-Phospho-D-glycerate + ADP (R08572, EC 2.7.1.165). Catalysed by glycerate 2-kinase: gckA (HSR122_0796).
  5-Formyl-5,6,7,8-tetrahydromethanopterin <=> 5,10-Methenyltetrahydromethanopterin. 5,10-Methenyltetrahydromethanopterin + H2O <=> 5-Formyl-5,6,7,8-tetrahydromethanopterin + H+ (R03464, EC 3.5.4.27). Catalysed by methenyltetrahydromethanopterin cyclohydrolase: mch (HSR122_2710).
  5,10-Methylenetetrahydromethanopterin => 5-Methyl-5,6,7,8-tetrahydromethanopterin. 5,10-Methylenetetrahydromethanopterin + Reduced coenzyme F420 <=> 5-Methyl-5,6,7,8-tetrahydromethanopterin + Coenzyme F420 (R04464, EC 1.5.98.2). Catalysed by 5,10-methylenetetrahydromethanopterin reductase: HSR122_0385.
  CO2 <=> CO. CO + H2O + 2 Oxidized ferredoxin <=> CO2 + 2 Reduced ferredoxin + 2 H+ (R07157, EC 1.2.7.4). Catalysed by anaerobic carbon-monoxide dehydrogenase catalytic subunit: HSR122_2762.
  10-Formyltetrahydrofolate => 5,10-Methenyltetrahydrofolate. 5,10-Methenyltetrahydrofolate + H2O <=> 10-Formyltetrahydrofolate + H+ (R01655, EC 3.5.4.9). Catalysed by methylenetetrahydrofolate dehydrogenase (NADP+) / methenyltetrahydrofolate cyclohydrolase: folD (HSR122_1298).
  5,10-Methenyltetrahydrofolate => 5,10-Methylenetetrahydrofolate. 5,10-Methylenetetrahydrofolate + NADP+ <=> 5,10-Methenyltetrahydrofolate + NADPH (R01220, EC 1.5.1.5). Catalysed by methylenetetrahydrofolate dehydrogenase (NADP+) / methenyltetrahydrofolate cyclohydrolase: folD.
  2-Dehydro-3-deoxy-D-gluconate => 2-Dehydro-3-deoxy-6-phospho-D-gluconate. ATP + 2-Dehydro-3-deoxy-D-gluconate <=> ADP + 2-Dehydro-3-deoxy-6-phospho-D-gluconate (R01541, EC 2.7.1.178, 2.7.1.45). Catalysed by 2-dehydro-3-deoxygluconokinase: rbsK3 (HSR122_1299).
  D-Ribose 5-phosphate <=> 5-Phospho-alpha-D-ribose 1-diphosphate. ATP + D-Ribose 5-phosphate <=> AMP + 5-Phospho-alpha-D-ribose 1-diphosphate (R01049, EC 2.7.6.1). Catalysed by ribose-phosphate pyrophosphokinase: prsA (HSR122_2957).
  2-Oxoglutarate <=> L-Glutamate. L-Glutamate + NADP+ + H2O <=> 2-Oxoglutarate + Ammonia + NADPH + H+ (R00248, EC 1.4.1.3). Catalysed by glutamate dehydrogenase (NAD(P)+): gdhA (HSR122_1471).
  (Z)-But-2-ene-1,2,3-tricarboxylate <=> (2S,3R)-3-Hydroxybutane-1,2,3-tricarboxylate. (2S,3R)-3-Hydroxybutane-1,2,3-tricarboxylate <=> (Z)-But-2-ene-1,2,3-tricarboxylate + H2O (R04425, EC 4.2.1.99). Catalysed by aconitate hydratase A / 2-methylisocitrate dehydratase: acnA.
  D-Glyceraldehyde => D-Glycerate. D-Glyceraldehyde + H2O + Oxidized ferredoxin <=> D-Glycerate + H+ + Reduced ferredoxin (R08571, EC 1.2.7.5). Catalysed by aldehyde:ferredoxin oxidoreductase: HSR122_1152.
  Pyruvate => Acetyl-CoA. Pyruvate + CoA + NAD+ <=> Acetyl-CoA + CO2 + NADH + H+ (R00209, EC 1.2.1.104). Catalysed by dihydrolipoyl dehydrogenase: aceF.
  2-Oxoglutarate => Succinyl-CoA. 2-Oxoglutarate + CoA + NAD+ <=> Succinyl-CoA + CO2 + NADH + H+ (R08549, EC 1.2.1.105). Catalysed by dihydrolipoyl dehydrogenase: aceF.
  alpha-D-Glucose 6-phosphate <=> beta-D-Fructose 6-phosphate (R02740, EC 5.3.1.9). Catalysed by glucose-6-phosphate isomerase: pgi.
  L-Serine => Ammonia + Pyruvate. L-Serine <=> Pyruvate + Ammonia (R00220, EC 4.3.1.19). Catalysed by threonine dehydratase: ilvA (HSR122_0277).
  Formate => CO2. Formate + NAD+ <=> H+ + CO2 + NADH (R00519, EC 1.17.1.9). Catalysed by formate dehydrogenase subunit gamma: fdnI (HSR122_1010).

## Modules complete in this genome
  Cysteine biosynthesis, serine => cysteine (M00021)
  Citrate cycle, first carbon oxidation, oxaloacetate => 2-oxoglutarate (M00010)
  Glycolysis, core module involving three-carbon compounds (M00002)
  PRPP biosynthesis, ribose-5P => PRPP (M00005)
  Glycine cleavage system (M00621)
  Pyruvate oxidation, pyruvate => acetyl-CoA (M00307)
